# Sulfur relay system - Acidovorax carolinensis P3
KEGG pathway acis04122
Organism: Acidovorax carolinensis P3 (Prokaryotes > Bacteria > Betaproteobacteria > Acidovorax)
Derived from the reference map by orthology, which does not show that the pathway is active here.
Class: Genetic Information Processing > Folding, sorting and degradation

Interactions and regulation (reference wiring, genes placed by orthology):
  CBP35_04820 [moaD] binds CBP35_14420 [moeB].
  CBP35_04820 [moaD] activates CBP35_04845 [MOCS2B].
  CBP35_08805 [iscS] activates CBP35_14420 [moeB].

Genes:
  CBP35_08805: IscS subfamily cysteine desulfurase [K04487; EC 2.8.1.7]
  CBP35_00490: tRNA 2-thiouridine(34) synthase MnmA [K00566; EC 2.8.1.13]
  CBP35_04845: molybdenum cofactor biosynthesis protein MoaE [K03635; EC 2.8.1.12]
  CBP35_06270: GTP 3',8-cyclase MoaA [K03639; EC 4.1.99.22]
  CBP35_04820: molybdopterin converting factor subunit 1 [K03636]
  CBP35_14420: molybdopterin biosynthesis protein MoeB [K21029; EC 2.7.7.80]
  CBP35_00230: cyclic pyranopterin monophosphate synthase MoaC [K03637; EC 4.6.1.17]
  CBP35_12520: molybdopterin adenylyltransferase [K03831; EC 2.7.7.75]
  CBP35_07560: thiamine biosynthesis protein ThiS [K03154]
